Pathway: Biosynthesis of amino acids - Bartonella henselae BM1374163
KEGG pathway bhn01230
Organism: Bartonella henselae BM1374163 (Prokaryotes > Bacteria > Alphaproteobacteria > Bartonella)
Projected from a reference pathway through KEGG orthologs, so not all of it need apply to this organism.
Only part of this genome's gene assignments is listed here.
Class: Pathway map

Lysine biosynthesis, succinyl-DAP pathway, aspartate => lysine (module M00016, complete in this genome):
(1) L-Aspartate => 4-Phospho-L-aspartate. ATP + L-Aspartate <=> ADP + 4-Phospho-L-aspartate (R00480, EC 2.7.2.4). Catalysed by aspartate kinase: lysC (PRJBM_00409).
(2) 4-Phospho-L-aspartate => L-Aspartate 4-semialdehyde. L-Aspartate 4-semialdehyde + Orthophosphate + NADP+ <=> 4-Phospho-L-aspartate + NADPH + H+ (R02291, EC 1.2.1.11). Catalysed by aspartate-semialdehyde dehydrogenase: asd (PRJBM_01257).
(3) L-Aspartate 4-semialdehyde => (2S,4S)-4-Hydroxy-2,3,4,5-tetrahydrodipicolinate. L-Aspartate 4-semialdehyde + Pyruvate <=> (2S,4S)-4-Hydroxy-2,3,4,5-tetrahydrodipicolinate + H2O (R10147, EC 4.3.3.7). Catalysed by 4-hydroxy-tetrahydrodipicolinate synthase: dapA (PRJBM_00509).
(4) (2S,4S)-4-Hydroxy-2,3,4,5-tetrahydrodipicolinate => 2,3,4,5-Tetrahydrodipicolinate. 2,3,4,5-Tetrahydrodipicolinate + NAD+ + H2O <=> (2S,4S)-4-Hydroxy-2,3,4,5-tetrahydrodipicolinate + NADH + H+ (R04198, EC 1.17.1.8). Catalysed by 4-hydroxy-tetrahydrodipicolinate reductase: dapB (PRJBM_01205). Alternatively: 2,3,4,5-Tetrahydrodipicolinate + NADP+ + H2O <=> (2S,4S)-4-Hydroxy-2,3,4,5-tetrahydrodipicolinate + NADPH + H+ (R04199, EC 1.17.1.8). Catalysed by 4-hydroxy-tetrahydrodipicolinate reductase: dapB.
(5) 2,3,4,5-Tetrahydrodipicolinate => N-Succinyl-2-L-amino-6-oxoheptanedioate. Succinyl-CoA + 2,3,4,5-Tetrahydrodipicolinate + H2O <=> CoA + N-Succinyl-2-L-amino-6-oxoheptanedioate (R04365, EC 2.3.1.117). Catalysed by 2,3,4,5-tetrahydropyridine-2,6-dicarboxylate N-succinyltransferase: dapD (PRJBM_00071).
(6) N-Succinyl-2-L-amino-6-oxoheptanedioate => N-Succinyl-LL-2,6-diaminoheptanedioate. N-Succinyl-LL-2,6-diaminoheptanedioate + 2-Oxoglutarate <=> N-Succinyl-2-L-amino-6-oxoheptanedioate + L-Glutamate (R04475, EC 2.6.1.17). Catalysed by acetylornithine/N-succinyldiaminopimelate aminotransferase: argD (PRJBM_00108).
(7) N-Succinyl-LL-2,6-diaminoheptanedioate => LL-2,6-Diaminoheptanedioate. N-Succinyl-LL-2,6-diaminoheptanedioate + H2O <=> Succinate + LL-2,6-Diaminoheptanedioate (R02734, EC 3.5.1.18). Catalysed by succinyl-diaminopimelate desuccinylase: dapE_1 (PRJBM_00052).
(8) LL-2,6-Diaminoheptanedioate <=> meso-2,6-Diaminoheptanedioate (R02735, EC 5.1.1.7). Catalysed by diaminopimelate epimerase: dapF (PRJBM_01647).
(9) meso-2,6-Diaminoheptanedioate => L-Lysine. meso-2,6-Diaminoheptanedioate <=> L-Lysine + CO2 (R00451, EC 4.1.1.20). Catalysed by diaminopimelate decarboxylase: lysA (PRJBM_01603).

Shikimate pathway, phosphoenolpyruvate + erythrose-4P => chorismate (module M00022, complete in this genome):
(1) Phosphoenolpyruvate + D-Erythrose 4-phosphate => 2-Dehydro-3-deoxy-D-arabino-heptonate 7-phosphate. Phosphoenolpyruvate + D-Erythrose 4-phosphate + H2O <=> 2-Dehydro-3-deoxy-D-arabino-heptonate 7-phosphate + Orthophosphate (R01826, EC 2.5.1.54). Catalysed by 3-deoxy-7-phosphoheptulonate synthase: PRJBM_00657.
(2) 2-Dehydro-3-deoxy-D-arabino-heptonate 7-phosphate => 3-Dehydroquinate. 2-Dehydro-3-deoxy-D-arabino-heptonate 7-phosphate <=> 3-Dehydroquinate + Orthophosphate (R03083, EC 4.2.3.4). Catalysed by 3-dehydroquinate synthase: aroB (PRJBM_01624).
(3) 3-Dehydroquinate => 3-Dehydroshikimate. 3-Dehydroquinate <=> 3-Dehydroshikimate + H2O (R03084, EC 4.2.1.10). Catalysed by 3-dehydroquinate dehydratase II: aroQ (PRJBM_00123).
(4) 3-Dehydroshikimate => Shikimate. Shikimate + NADP+ <=> 3-Dehydroshikimate + NADPH + H+ (R02413, EC 1.1.1.25). Catalysed by shikimate dehydrogenase: aroE (PRJBM_00003).
(5) Shikimate => Shikimate 3-phosphate. ATP + Shikimate <=> ADP + Shikimate 3-phosphate (R02412, EC 2.7.1.71). Catalysed by shikimate kinase: aroK (PRJBM_01623).
(6) Shikimate 3-phosphate => 5-O-(1-Carboxyvinyl)-3-phosphoshikimate. Phosphoenolpyruvate + Shikimate 3-phosphate <=> Orthophosphate + 5-O-(1-Carboxyvinyl)-3-phosphoshikimate (R03460, EC 2.5.1.19). Catalysed by 3-phosphoshikimate 1-carboxyvinyltransferase: aroA (PRJBM_00095).
(7) 5-O-(1-Carboxyvinyl)-3-phosphoshikimate => Chorismate. 5-O-(1-Carboxyvinyl)-3-phosphoshikimate <=> Chorismate + Orthophosphate (R01714, EC 4.2.3.5). Catalysed by chorismate synthase: aroC (PRJBM_00438).

Glycolysis, core module involving three-carbon compounds (module M00002, complete in this genome):
(1) Glycerone phosphate <=> D-Glyceraldehyde 3-phosphate. D-Glyceraldehyde 3-phosphate <=> Glycerone phosphate (R01015, EC 5.3.1.1). Catalysed by triosephosphate isomerase (TIM): tpiA (PRJBM_00578).
(2) D-Glyceraldehyde 3-phosphate <=> 3-Phospho-D-glyceroyl phosphate. D-Glyceraldehyde 3-phosphate + Orthophosphate + NAD+ <=> 3-Phospho-D-glyceroyl phosphate + NADH + H+ (R01061, EC 1.2.1.12). Catalysed by glyceraldehyde 3-phosphate dehydrogenase (phosphorylating): gap (PRJBM_01482).
(3) 3-Phospho-D-glyceroyl phosphate <=> 3-Phospho-D-glycerate. ATP + 3-Phospho-D-glycerate <=> ADP + 3-Phospho-D-glyceroyl phosphate (R01512, EC 2.7.2.3). Catalysed by phosphoglycerate kinase: pgk (PRJBM_01481).
(4) 3-Phospho-D-glycerate <=> 2-Phospho-D-glycerate. 2-Phospho-D-glycerate <=> 3-Phospho-D-glycerate (R01518, EC 5.4.2.11). Catalysed by 2,3-bisphosphoglycerate-dependent phosphoglycerate mutase: gpmA (PRJBM_01206).
(5) 2-Phospho-D-glycerate <=> Phosphoenolpyruvate. 2-Phospho-D-glycerate <=> Phosphoenolpyruvate + H2O (R00658, EC 4.2.1.11). Catalysed by enolase 1/2/3: eno (PRJBM_00582).
(6) Phosphoenolpyruvate => Pyruvate. ATP + Pyruvate <=> ADP + Phosphoenolpyruvate (R00200, EC 2.7.1.40). Catalysed by pyruvate kinase: pykA_2 (PRJBM_01487).

Threonine biosynthesis, aspartate => homoserine => threonine (module M00018, complete in this genome):
(1) L-Aspartate => 4-Phospho-L-aspartate. Reaction R00480 (lysC), as in step 1 of module M00016.
(2) 4-Phospho-L-aspartate => L-Aspartate 4-semialdehyde. Reaction R02291 (asd), as in step 2 of module M00016.
(3) L-Aspartate 4-semialdehyde => L-Homoserine. L-Homoserine + NAD+ <=> L-Aspartate 4-semialdehyde + NADH + H+ (R01773, EC 1.1.1.3). Catalysed by homoserine dehydrogenase: hom (PRJBM_00972). Alternatively: L-Homoserine + NADP+ <=> L-Aspartate 4-semialdehyde + NADPH + H+ (R01775, EC 1.1.1.3). Catalysed by homoserine dehydrogenase: hom.
(4) L-Homoserine => O-Phospho-L-homoserine. ATP + L-Homoserine <=> ADP + O-Phospho-L-homoserine (R01771, EC 2.7.1.39). Catalysed by homoserine kinase type II: thrB (PRJBM_00448).
(5) O-Phospho-L-homoserine => L-Threonine. O-Phospho-L-homoserine + H2O <=> L-Threonine + Orthophosphate (R01466, EC 4.2.3.1). Catalysed by threonine synthase: thrC (PRJBM_00454).

Ornithine biosynthesis, glutamate => ornithine (module M00028, complete in this genome):
(1) L-Glutamate => N-Acetyl-L-glutamate. Acetyl-CoA + L-Glutamate <=> CoA + N-Acetyl-L-glutamate (R00259, EC 2.3.1.1). Catalysed by glutamate N-acetyltransferase / amino-acid N-acetyltransferase: argJ (PRJBM_00212).
(2) N-Acetyl-L-glutamate => N-Acetyl-L-glutamate 5-phosphate. ATP + N-Acetyl-L-glutamate <=> ADP + N-Acetyl-L-glutamate 5-phosphate (R02649, EC 2.7.2.8). Catalysed by acetylglutamate kinase: argB (PRJBM_00068).
(3) N-Acetyl-L-glutamate 5-phosphate => N-Acetyl-L-glutamate 5-semialdehyde. N-Acetyl-L-glutamate 5-semialdehyde + Orthophosphate + NADP+ <=> N-Acetyl-L-glutamate 5-phosphate + NADPH + H+ (R03443, EC 1.2.1.38). Catalysed by N-acetyl-gamma-glutamyl-phosphate reductase: argC (PRJBM_00742).
(4) N-Acetyl-L-glutamate 5-semialdehyde => N-Acetylornithine. N-Acetylornithine + 2-Oxoglutarate <=> N-Acetyl-L-glutamate 5-semialdehyde + L-Glutamate (R02283, EC 2.6.1.11). Catalysed by acetylornithine/N-succinyldiaminopimelate aminotransferase: argD.
(5) N-Acetylornithine => L-Ornithine. N-Acetylornithine + L-Glutamate <=> L-Ornithine + N-Acetyl-L-glutamate (R02282, EC 2.3.1.35). Catalysed by glutamate N-acetyltransferase / amino-acid N-acetyltransferase: argJ.

Pentose phosphate pathway, non-oxidative phase, fructose-6P => ribose-5P (module M00007, complete in this genome):
(1) D-Fructose 6-phosphate + D-Glyceraldehyde 3-phosphate <=> D-Erythrose 4-phosphate + D-Xylulose 5-phosphate (R01067, EC 2.2.1.1). Catalysed by transketolase: tktA (PRJBM_01483).
(2) D-Erythrose 4-phosphate + D-Fructose 6-phosphate <=> Sedoheptulose 7-phosphate + D-Glyceraldehyde 3-phosphate. Sedoheptulose 7-phosphate + D-Glyceraldehyde 3-phosphate <=> D-Erythrose 4-phosphate + D-Fructose 6-phosphate (R08575, EC 2.2.1.2). Catalysed by transaldolase: talC (PRJBM_01521).
(3) Sedoheptulose 7-phosphate + D-Glyceraldehyde 3-phosphate <=> D-Ribose 5-phosphate + D-Xylulose 5-phosphate (R01641, EC 2.2.1.1). Catalysed by transketolase: tktA.
(4) D-Xylulose 5-phosphate <=> D-Ribulose 5-phosphate. D-Ribulose 5-phosphate <=> D-Xylulose 5-phosphate (R01529, EC 5.1.3.1). Catalysed by ribulose-phosphate 3-epimerase: rpe (PRJBM_00938).
(5) D-Ribulose 5-phosphate <=> D-Ribose 5-phosphate. D-Ribose 5-phosphate <=> D-Ribulose 5-phosphate (R01056, EC 5.3.1.6). Catalysed by ribose 5-phosphate isomerase A: rpiA (PRJBM_00654).

Citrate cycle, first carbon oxidation, oxaloacetate => 2-oxoglutarate (module M00010, complete in this genome):
(1) Oxaloacetate + Acetyl-CoA => Citrate. Citrate + CoA <=> Acetyl-CoA + H2O + Oxaloacetate (R00351, EC 2.3.3.1). Catalysed by citrate synthase: gltA (PRJBM_00651).
(2) Citrate => Isocitrate. Citrate <=> cis-Aconitate + H2O (R01325, EC 4.2.1.3). Catalysed by aconitate hydratase: acnA (PRJBM_00116). Then: Isocitrate <=> cis-Aconitate + H2O (R01900, EC 4.2.1.3). Catalysed by aconitate hydratase: acnA. Alternatively: Citrate <=> Isocitrate (R01324, EC 4.2.1.3). Catalysed by aconitate hydratase: acnA.
(3) Isocitrate => 2-Oxoglutarate. Isocitrate + NADP+ <=> Oxalosuccinate + NADPH + H+ (R01899, EC 1.1.1.42). Catalysed by isocitrate dehydrogenase: icdA (PRJBM_00974). Then: Oxalosuccinate <=> 2-Oxoglutarate + CO2 (R00268, EC 1.1.1.42). Catalysed by isocitrate dehydrogenase: icdA. Alternatively: Isocitrate + NADP+ <=> 2-Oxoglutarate + CO2 + NADPH + H+ (R00267, EC 1.1.1.42). Catalysed by isocitrate dehydrogenase: icdA.

Proline biosynthesis, glutamate => proline (module M00015, complete in this genome):
(1) L-Glutamate => L-Glutamyl 5-phosphate. ATP + L-Glutamate <=> ADP + L-Glutamyl 5-phosphate (R00239, EC 2.7.2.11). Catalysed by glutamate 5-kinase: proB (PRJBM_00167).
(2) L-Glutamyl 5-phosphate => L-Glutamate 5-semialdehyde. L-Glutamate 5-semialdehyde + Orthophosphate + NADP+ <=> L-Glutamyl 5-phosphate + NADPH + H+ (R03313, EC 1.2.1.41). Catalysed by glutamate-5-semialdehyde dehydrogenase: proA (PRJBM_00168).
(3) L-Glutamate 5-semialdehyde => (S)-1-Pyrroline-5-carboxylate. L-Glutamate 5-semialdehyde <=> (S)-1-Pyrroline-5-carboxylate + H2O (R03314). Non-enzymatic.
(4) (S)-1-Pyrroline-5-carboxylate => L-Proline. L-Proline + NADP+ <=> (S)-1-Pyrroline-5-carboxylate + NADPH + H+ (R01251, EC 1.5.1.2). Catalysed by pyrroline-5-carboxylate reductase: proC (PRJBM_01196).

Valine/isoleucine biosynthesis, pyruvate => valine / 2-oxobutanoate => isoleucine (module M00019, partly present):
(1) Pyruvate => (S)-2-Acetolactate. (S)-2-Acetolactate + CO2 <=> 2 Pyruvate (R00226, EC 2.2.1.6). Catalysed by acetolactate synthase I/II/III large subunit: ilvB (PRJBM_01055).
(2) (S)-2-Acetolactate <=> 3-Hydroxy-3-methyl-2-oxobutanoic acid (R05071, EC 1.1.1.86). Catalysed by ketol-acid reductoisomerase: ilvC (PRJBM_01052).
(3) 3-Hydroxy-3-methyl-2-oxobutanoic acid => (R)-2,3-Dihydroxy-3-methylbutanoate. (R)-2,3-Dihydroxy-3-methylbutanoate + NADP+ <=> 3-Hydroxy-3-methyl-2-oxobutanoic acid + NADPH + H+ (R04440, EC 1.1.1.86). Catalysed by ketol-acid reductoisomerase: ilvC.
Alternative to steps 2-3: (S)-2-Acetolactate => (R)-2,3-Dihydroxy-3-methylbutanoate. (R)-2,3-Dihydroxy-3-methylbutanoate + NADP+ <=> (S)-2-Acetolactate + NADPH + H+ (R04439, EC 1.1.1.86). Catalysed by ketol-acid reductoisomerase: ilvC.
(4) (R)-2,3-Dihydroxy-3-methylbutanoate => 3-Methyl-2-oxobutanoic acid. (R)-2,3-Dihydroxy-3-methylbutanoate <=> 3-Methyl-2-oxobutanoic acid + H2O (R04441, EC 4.2.1.9). Catalysed by dihydroxy-acid dehydratase: ilvD (PRJBM_00099).
(5) 3-Methyl-2-oxobutanoic acid <=> L-Valine. L-Valine + 2-Oxoglutarate <=> 3-Methyl-2-oxobutanoic acid + L-Glutamate (R01214, EC 2.6.1.42). Catalysed by branched-chain amino acid aminotransferase: ilvE (PRJBM_00970).
(6) New starting compound: 2-Oxobutanoate => (S)-2-Aceto-2-hydroxybutanoate. Pyruvate + 2-Oxobutanoate <=> (S)-2-Aceto-2-hydroxybutanoate + CO2 (R08648, EC 2.2.1.6). Catalysed by acetolactate synthase I/II/III large subunit: ilvB.
(7) (S)-2-Aceto-2-hydroxybutanoate <=> (R)-3-Hydroxy-3-methyl-2-oxopentanoate (R05069, EC 1.1.1.86). Catalysed by ketol-acid reductoisomerase: ilvC.
(8) (R)-3-Hydroxy-3-methyl-2-oxopentanoate => (R)-2,3-Dihydroxy-3-methylpentanoate. (R)-2,3-Dihydroxy-3-methylpentanoate + NADP+ <=> (R)-3-Hydroxy-3-methyl-2-oxopentanoate + NADPH + H+ (R05068, EC 1.1.1.86). Catalysed by ketol-acid reductoisomerase: ilvC.
(9) (R)-2,3-Dihydroxy-3-methylpentanoate => (S)-3-Methyl-2-oxopentanoic acid. (R)-2,3-Dihydroxy-3-methylpentanoate <=> (S)-3-Methyl-2-oxopentanoic acid + H2O (R05070, EC 4.2.1.9). Catalysed by dihydroxy-acid dehydratase: ilvD.
(10) (S)-3-Methyl-2-oxopentanoic acid <=> L-Isoleucine. L-Isoleucine + 2-Oxoglutarate <=> (S)-3-Methyl-2-oxopentanoic acid + L-Glutamate (R02199, EC 2.6.1.42). Catalysed by branched-chain amino acid aminotransferase: ilvE.

Phenylalanine biosynthesis, chorismate => phenylpyruvate => phenylalanine (module M00024, partly present):
(1) Chorismate <=> Prephenate (R01715, EC 5.4.99.5). Catalysed by chorismate mutase: tyrA (PRJBM_01587).
(2) Prephenate => Phenylpyruvate. Prephenate <=> Phenylpyruvate + H2O + CO2 (R01373, EC 4.2.1.51). Catalysed by prephenate dehydratase: pheA (PRJBM_00246).
(3) Phenylpyruvate => L-Phenylalanine. L-Phenylalanine + 2-Oxoglutarate <=> Phenylpyruvate + L-Glutamate (R00694, EC 2.6.1.1). Catalysed by aspartate aminotransferase: aatA (PRJBM_01124).

Further reactions:
L-Threonine => 2-Oxobutanoate. L-Threonine <=> 2-Oxobutanoate + Ammonia (R00996, EC 4.3.1.19). Catalysed by threonine dehydratase: ilvA (PRJBM_01041).
L-Methionine => S-Adenosyl-L-methionine. Orthophosphate + Diphosphate + S-Adenosyl-L-methionine <=> ATP + L-Methionine + H2O (R00177, EC 2.5.1.6). Catalysed by S-adenosylmethionine synthetase: metK (PRJBM_00231).
D-Fructose 1,6-bisphosphate <=> D-Glyceraldehyde 3-phosphate. D-Fructose 1,6-bisphosphate <=> Glycerone phosphate + D-Glyceraldehyde 3-phosphate (R01068, EC 4.1.2.13). Catalysed by fructose-bisphosphate aldolase, class I: fbaB_3 (PRJBM_01480).
3-Phosphonooxypyruvate <=> O-Phospho-L-serine. O-Phospho-L-serine + 2-Oxoglutarate <=> 3-Phosphonooxypyruvate + L-Glutamate (R04173, EC 2.6.1.52). Catalysed by phosphoserine aminotransferase: serC (PRJBM_00383).
Prephenate => 3-(4-Hydroxyphenyl)pyruvate. Prephenate + NAD+ <=> 3-(4-Hydroxyphenyl)pyruvate + CO2 + NADH + H+ (R01728, EC 1.3.1.12). Catalysed by cyclohexadieny/prephenate dehydrogenase: tyrC (PRJBM_01608).
3-(4-Hydroxyphenyl)pyruvate => L-Tyrosine. L-Tyrosine + 2-Oxoglutarate <=> 3-(4-Hydroxyphenyl)pyruvate + L-Glutamate (R00734, EC 2.6.1.1). Catalysed by aspartate aminotransferase: aatA.
L-Arogenate => L-Tyrosine. L-Arogenate + NAD+ <=> L-Tyrosine + CO2 + NADH + H+ (R00732, EC 1.3.1.43). Catalysed by cyclohexadieny/prephenate dehydrogenase: tyrC.
L-Arogenate => L-Phenylalanine. L-Arogenate <=> L-Phenylalanine + H2O + CO2 (R00691, EC 4.2.1.51). Catalysed by prephenate dehydratase: pheA.
D-Ribose 5-phosphate => 5-Phospho-alpha-D-ribose 1-diphosphate. ATP + D-Ribose 5-phosphate <=> AMP + 5-Phospho-alpha-D-ribose 1-diphosphate (R01049, EC 2.7.6.1). Catalysed by ribose-phosphate pyrophosphokinase: prsA (PRJBM_01142).
L-Aspartate <=> Oxaloacetate. L-Aspartate + 2-Oxoglutarate <=> Oxaloacetate + L-Glutamate (R00355, EC 2.6.1.1). Catalysed by aspartate aminotransferase: aatA.
L-Glutamate => L-Glutamine. ATP + L-Glutamate + Ammonia <=> ADP + Orthophosphate + L-Glutamine (R00253, EC 6.3.1.2). Catalysed by glutamine synthetase: glnA1 (PRJBM_00394), glnA2 (PRJBM_00985).
Glycine <=> L-Serine. 5,10-Methylenetetrahydrofolate + Glycine + H2O <=> Tetrahydrofolate + L-Serine (R00945, EC 2.1.2.1). Catalysed by glycine hydroxymethyltransferase: glyA (PRJBM_00743).
L-Serine => Pyruvate. L-Serine <=> Pyruvate + Ammonia (R00220, EC 4.3.1.17, 4.3.1.19). Catalysed by L-serine dehydratase: sdaA (PRJBM_00626); threonine dehydratase: ilvA.
(S)-1-Pyrroline-5-carboxylate => L-Proline. L-Proline + NAD+ <=> (S)-1-Pyrroline-5-carboxylate + NADH + H+ (R01248, EC 1.5.1.2). Catalysed by pyrroline-5-carboxylate reductase: proC.
L-Leucine <=> 4-Methyl-2-oxopentanoate. L-Leucine + 2-Oxoglutarate <=> 4-Methyl-2-oxopentanoate + L-Glutamate (R01090, EC 2.6.1.42). Catalysed by branched-chain amino acid aminotransferase: ilvE.

Modules complete in this genome:
Shikimate pathway, phosphoenolpyruvate + erythrose-4P => chorismate (M00022)
Ornithine biosynthesis, glutamate => ornithine (M00028)
Citrate cycle, first carbon oxidation, oxaloacetate => 2-oxoglutarate (M00010)
Glycolysis, core module involving three-carbon compounds (M00002)
PRPP biosynthesis, ribose-5P => PRPP (M00005)
Pentose phosphate pathway, non-oxidative phase, fructose-6P => ribose-5P (M00007)
Proline biosynthesis, glutamate => proline (M00015)
Lysine biosynthesis, succinyl-DAP pathway, aspartate => lysine (M00016)
Threonine biosynthesis, aspartate => homoserine => threonine (M00018)
